Vitamin B12 metabolism in Anaerobutyricum hallii DSM 3353
Subsystem of Eubacterium hallii DSM 3353 (cgj-tang/MAMBO_MCMC_run), a genome-scale metabolic model of Anaerobutyricum hallii DSM 3353. It holds 5 reactions and 5 genes.
The model file names no subsystems; reactions are grouped by the subsystem or pathway that their identifiers have in BiGG, VMH, KEGG or MetaCyc, so a group may be only a fragment of its pathway.

reaction | equation | compartment | EC | gene rule | PMID
ADCOBASr: adenosylcobinamide amidohydrolase | adenosyl-cobyric acid + 1-Aminopropan-2-ol ⇌ Adenosyl cobinamide + H2O | cytosol | 3.5.1.90 | 0000000.0.peg.1285 [g38] | -
ADOCBIK2: Adenosyl cobinamide kinase (GTP) | Adenosyl cobinamide + GTP → Adenosyl cobinamide phosphate + GDP + H+ | cytosol | 2.7.1.156 | 0000000.0.peg.2777 [g17] | -
CBL2D: NADH cobIIalamin oxidoreductase | 2 Cob(I)alamin + H+ + NAD+ ⇌ 2 Cob(II)alamin + NADH | cytosol | 1.16.1.4 | 0000000.0.peg.451 [g121] | -
SHCHCC2: sirohydrochlorin cobaltochelatase, irreversible | Co2+ + sirohydrochlorin → cobalt-precorrin 2 + H+ | cytosol | 4.99.1.3 | 0000000.0.peg.13 [g529] | -
THRPD: threonine-phosphate decarboxylase | H+ + L-Threonine O-3-phosphate → D-1-Aminopropan-2-ol O-phosphate + CO2 | cytosol | 4.1.1.81 | 0000000.0.peg.8 [g558] | -